Glutathione metabolism in Actinomyces johnsonii
Subsystem of 544581.4 (emmamglass/ProbioticsAndWomensHealth), a genome-scale metabolic model of Actinomyces johnsonii. It holds 6 reactions and 8 genes.
The model file names no subsystems; reactions are grouped by the subsystem or pathway that their identifiers have in BiGG, VMH, KEGG or MetaCyc, so a group may be only a fragment of its pathway.
The model names genes by KEGG entries, such as ajo:RZ95_18725. These are probably homologs, not this organism's own genes.

- Oxidized glutathione + NADPH + H+ ⇌ NADP + 2 GSH in the cytosol. Glutathione Reductase (Nadph) (EC 1.6.4.2, 1.8.1.7), encoded by ajo:RZ95_18725.
- Cadaverine + S-Adenosylmethioninamine ⇌ Aminopropylcadaverine + H+ + 5-Methylthioadenosine in the cytosol. S-adenosylmethioninamine:cadaverine 3-aminopropyltransferase (EC 2.5.1.16), encoded by avc:NCTC10951_00960 or tee:Tel_05210.
- NADP + Isocitrate → NADPH + CO2 + 2-Oxoglutarate in the cytosol. Isocitrate Dehydrogenase (Nadp+) (EC 1.1.1.42), encoded by avc:NCTC10951_01410.
- R-S-Cysteinylglycine + H2O ⇌ R-S-Alanine + Glycine in the cytosol. Cytosol Aminopeptidase (EC 3.4.11.1, 3.4.11.2, 3.4.11.23), encoded by avc:NCTC10951_01268 or avc:NCTC10951_00645 or aos:AXE84_11170.
- Cys-Gly + H2O ⇌ Glycine + L-Cysteine in the cytosol. L-cysteinylglycine dipeptidase (EC 3.4.11.1, 3.4.11.2, 3.4.11.23), encoded by avc:NCTC10951_01268 or avc:NCTC10951_00645 or aos:AXE84_11170.
- ATP + L-Glutamate + L-Cysteine → gamma-Glutamylcysteine + ADP + Phosphate + H+ in the cytosol. Gamma-Glutamylcysteine Synthetase (EC 6.3.2.2), encoded by avc:NCTC10951_02961.